AGORA2 Escherichia coli 180600: Exchange/demand reaction
Organism: Escherichia coli 180600
588 reactions and 118 genes.

reaction | equation | compartment | EC | gene rule | PMID
Demand for ATP, Cytosolic | ATP + H2O => ADP + H+ + phosphate | cytosol | - | - | -
DNA replication | => DNA replication | cytosol | - | EC180600_RS18355 and unknown genes and EC180600_RS21810 and (WP_000059111.1 or EC180600_RS21815) and EC180600_RS04095 and EC180600_RS04860 and unknown gene and EC180600_RS02785 and EC180600_RS18445 and EC180600_RS14560 and unknown gene and EC180600_RS07850 and (WP_024168262.1 or WP_001399412.1 or EC180600_RS18635) and (EC180600_RS23730 or EC180600_RS00635 or EC180600_RS01060 or EC180600_RS26185) and (EC180600_RS21800 or WP_000072067.1) and unknown gene and EC180600_RS23000 and (EC180600_RS13600 or WP_001281218.1 or WP_001362535.1) and unknown genes and EC180600_RS08680 and (EC180600_RS03125 or EC180600_RS22370 or WP_001356948.1) | -
Protein biosynthesis | => Protein biosynthesis | cytosol | - | EC180600_RS21820 and EC180600_RS02805 and EC180600_RS19285 and EC180600_RS01260 and EC180600_RS01245 and EC180600_RS01270 and EC180600_RS01275 and EC180600_RS10870 and EC180600_RS01315 and EC180600_RS19475 and EC180600_RS20815 and EC180600_RS01310 and EC180600_RS24470 and EC180600_RS01370 and unknown gene and EC180600_RS23240 and EC180600_RS19280 and EC180600_RS10850 and EC180600_RS01305 and EC180600_RS10855 and EC180600_RS01325 and EC180600_RS01320 and EC180600_RS04340 and EC180600_RS18630 and EC180600_RS10455 and EC180600_RS19480 and unknown gene and EC180600_RS24780 and EC180600_RS14370 and EC180600_RS19775 and EC180600_RS19990 and EC180600_RS04870 and EC180600_RS10865 and EC180600_RS23230 and EC180600_RS01295 and EC180600_RS20820 and (EC180600_RS03250 or EC180600_RS23005) and EC180600_RS10880 and EC180600_RS12980 and EC180600_RS16445 and EC180600_RS01940 and unknown gene and EC180600_RS24465 and EC180600_RS21230 and EC180600_RS19770 and EC180600_RS24455 and unknown gene and EC180600_RS01250 and EC180600_RS06605 and EC180600_RS15945 and EC180600_RS01380 and (EC180600_RS24075 or EC180600_RS17595) and EC180600_RS01345 and EC180600_RS01360 and EC180600_RS11730 and EC180600_RS01330 and EC180600_RS23235 and EC180600_RS01340 and EC180600_RS15930 and EC180600_RS19180 and EC180600_RS01290 and EC180600_RS01280 and (EC180600_RS03245 or EC180600_RS01355) and EC180600_RS01255 and EC180600_RS01365 and (EC180600_RS01415 or EC180600_RS27525 or WP_000004454.1) and EC180600_RS01300 and EC180600_RS06415 and EC180600_RS01955 and EC180600_RS07800 and EC180600_RS15065 and EC180600_RS01265 and EC180600_RS01285 and EC180600_RS01335 and EC180600_RS21225 and EC180600_RS11680 and EC180600_RS02710 | -
RNA transcription | => RNA transcription | cytosol | - | (WP_001642198.1 or EC180600_RS18640) and unknown gene and EC180600_RS15935 and EC180600_RS14055 and EC180600_RS23245 and (WP_001031057.1 or EC180600_RS19200) and unknown gene and EC180600_RS23250 and EC180600_RS15345 and (WP_024168336.1 or EC180600_RS21825) and EC180600_RS18585 and EC180600_RS01375 and unknown gene | -
Boundary reactions, cytosol, leaves the system: 4-Hydroxy-benzyl alcohol; 5-deoxyribose; 5-Methylthio-D-ribose; S-Adenosyl-4-methylthio-2-oxobutanoate; glycolaldehyde; Hydroquinone; Sodium; Biotin; 5-Deoxyadenosine; glycine betaine; KDO(2)-lipid IV(A) with laurate; [ThiS protein].
Boundary reactions, cytosol, both ways: 4,5-dihydroxy-2,3-pentanedione; Produced biomass; Peptidoglycan polymer (n-1 subunits); 5,6-Dimethylbenzimidazole; Sulfur; Thiocarboxy-[ThiS protein].
Boundary reactions, extracellular space, both ways: 1,5-Diaminopentane; 1-hydroxy S-ibuprofen; 1-hydroxy S-ibuprofen-glucuronide; 1-OH-midazolam-glucuronide; 1-OH-midazolam; 2-Dehydro-3-deoxy-D-gluconate; 2-Demethylmenaquinone 8; 2-hydroxy-atorvastatin-acid / ortho-hydroxy-atorvastatin acid; 2-hydroxy-atorvastatin-acyl-glucuronide; 2-hydroxy-atorvastatin-lactone / ortho-hydroxy-atorvastatin lactone; 2-hydroxy-atorvastatin-lactone-glucuronide; 2-hydroxy-S-ibuprofen; 2-hydroxy S-ibuprofen-glucuronide; 2-Hydroxyphenylacetate; 2-Oxobutanoate; 2-Hydroxycarbamazepine; 2-Hydroxy Carbamazepine Glucuronide; 2-Hydroxymetronidazole; 2-Hydroxymetronidazole Glucuronide; (3,4-dihydroxyphenyl)acetate; L-dopa; 3-hydroxy S-ibuprofen; 3-hydroxy S-ibuprofen-glucuronide; 3-Hydroxyphenylacetate; 3-methoxy-acetaminophen; 3-Hydroxycarbamazepine; 3-Hydroxy Carbamazepine Glucuronide; 3-Hydroxydesloratadine; 3-Hydroxydesloratadine Glucuronide; 3-Hydroxy N-Desethylamiodarone (3-Hydroxy_MDEA) (M8); 3-Hydroxy N-Desethylamiodarone Glucuronide (3-Hydroxy_MDEA_Glc) (M15); 3-Hydroxymorphinan; 3-Hydroxymorphinan O-Glucuronide; 4-Aminobutanoate; 4-Aminobenzoate; 4-Dehydroxytempol; 4-Dehydroxytempol 1-O-Glucuronide; 4-OH-midazolam-glucuronide; (4-hydroxyphenyl)acetaldehyde; 4-Hydroxydiclofenac; 4-Hydroxydiclofenac Glucuronide; 4-Hydroxybenzyl Ketoprofen; 4-Hydroxybenzyl Ketoprofen Glucuronide; 4-Hydroxy Levamisole (M1); 4-Hydroxy Levamisole Glucuronide; 4-Hydroxymethamphetamine; 4-Hydroxymethamphetamine Glucuronide; 4-Hydroxypropanolol; 4-Hydroxypropranolol Glucuronide; 4-Hydroxytriazolam; 4-Hydroxy Triazolam Glucuronide; 4-Hydroxyvoriconazole; 4-Hydroxyvoriconazole Glucuronide; 4-OH-midazolam; 5-Aminosalicylic Acid (Mesalamine); 5-Fluorouracil; 5-Methyltetrahydrofolate; 5-Hydroxy-Sulfapyridine; 5-Hydroxy-Sulfapyridine-O-Glucuronide; 5-hydroxy-fluvastatin; 5-hydroxy-fluvastatin-glucuronide; 6-beta-OH-gliclazide; 6-beta-OH-gliclazide-glucuronide; 6-hydroxy-fluvastatin; 6-hydroxy-fluvastatin-glucuronide; 7-Aminoclonazepam; 7-beta-OH-gliclazide; 7-beta-OH-gliclazide-glucuronide; 7-Dehydrochenodeoxycholate; 3alpha,12alpha-Dihydroxy-7-oxo-5beta-cholanate; 7-hydroxy-Efavirenz; 7-hydroxy-Efavirenz Glucuronide; 8,14-Dihydroxyefavirenz; 8,14-Dihydroxyefavirenz Glucuronide; 8-hydroxy-Efavirenz; 8-hydroxy-Efavirenz Glucuronide; chenodeoxycholate; L-cysteate(1-); N-Hydroxylated Phenacetin; N-Hydroxylated Phenacetin Glucuronide; R-6-Hydroxywarfarin; R-6-Hydroxywarfarin Glucuronate; R-7-Hydroxywarfarin; R-7-Hydroxy Warfarin Glucuronate; R-8-Hydroxywarfarin; R-8-Hydroxywarfarin Glucuronate; S-4-Hydroxywarfarin; S-4-Hydroxywarfarin Glucuronate; S-6-Hydroxywarfarin; S-6-Hydroxywarfarin Glucuronate; Acetate; N-Acetyl-5-Aminosalicylic Acid; Acetyl 4-Aminobenzoylglycine; Acetyl 4-Aminobenzoylglycine Glucuronide; Acetoacetate; Acetaldehyde; N-acetyl-D-glucosamine; N-Acetylisoniazid; acetaminophen/ paracetamol; Acetaminophen Glucuronide; Acetaminophen glucuronide; Adenosine; Adenosylcobalamin; 2-Oxoglutarate; D-alanine; L-alanine; L-alanyl-L-aspartate; L-alanyl-L-glutamine; L-alanyl-L-glutamate; L-alanylglycine; L-alanyl-L-histidine; L-alanyl-L-leucine; L-alanyl-L-threonine; Allantoin; 4-Hydroxyalprazolam; 4-Hydroxyalprazolam Glucuronide; Alpha-Hydroxyalprazolam; Alpha-Hydroxyalprazolam Glucuronide; Desmethylalfentanil (AM14); Desmethylalfentanil Glucuronide (AM14 Glucuronide); AM1c (cyclosporine); AM1c-glucuronide (cyclosporine); N-(4-Hydroxyphenyl)Propanamide (AM5); N-(4-Hydroxyphenyl)Propanamide Glucuronide (AM5 Glucuronide); Desmethylnoralfentanil (AM6); Desmethylnoralfentanil Glucuronide (AM6 Glucuronide); Amiodarone; Carboxylamiodarone (M12); Carboxylamiodarone Glucuronide (M19); Amiodarone Glucuronide (M16); 4-Aminobenzoylglycine; 4-Aminobenzoylglycine Glucuronide; Oxidation Product Of M3 M6; Amantadine M6 Glucuronide; 7-Amino Nitrozepam; L-arabinose; Arbutin; L-arginine; L-asparagine; arsenite; arsenate; L-aspartate; atorvastatin-acid; atorvastatin-acyl-glucuronide / G2; atorvastatin-ether-glucuronide -G1; atorvastatin-lactone; atorvastatin-lactone-ether-glucuronide / G3; (Bis-(P-Hydroxyphenyl)-Pyridyl-2-Methane; Bis-(P-Hydroxy-Phenyl)-Pyridyl-2-Methane Glucuronide; BILR 355.
Boundary reactions, extracellular space, both ways: BILR M10; BILR M12; BILR M14; BILR M15; BILR M16; BILR M7; Bosentan; Bosentan Glucuronide; Biotin; Butyrate; butanesulfonate; benzoate; Benzoic Acid Glucuronide; Benzamide; calcium(2+); S-carboxy ibuprofen; S-carboxy ibuprofen glucuronide; Cob(I)alamin; Cob(II)alamin; Carbamazepine; Carbamazepine Glucuronide; Cadmium; CD6168; CD6168 Glucuronide; cellobiose; L-cysteinylglycine; Chloramphenicol; Chloramphenicol 3-Glucuronide; Choline; Cholate; Citrate; Chloride; Celecoxib; Carboxycelecoxib; Carboxycelecoxib Glucuronide; Celecoxib Glucuronide; Clopidogrel Carboxylic Acid; Clopidogrel Acyl-Beta-D-Glucuronide; Carbon dioxide; Co2+; L-Carnitine; cerivastatin-M1; cerivastatin-M23; cytosine; crotonobetaine; Cu2+; cerivastatin-M1-glucuronide; cerivastatin-M23-glucuronide; Cyanate; Cytidine; Clonazepam; Deaminated Amiodarone (M5); Deaminated Amiodarone Glucuronide (M14); 2-deoxyadenosine; Diclofenac; Diclofenac Acyl Glucuronide; deoxycholic acid; Deoxycytidine; Di-N-Desethylamiodarone (DDEA); Di-N-Desethylamiodarone Glucuronide Conjugate (DDEA_Glc); Desmethylastemizole; Desmethylastemozole Glucuronide; Gemcitabine; 2,2-Difluorodeoxyuridine; glycochenodeoxycholate; Deoxyguanosine; 5,6-Dihydro-5-fluorouracil; 2,3-dihydroxicinnamic acid; 3-(2,3-Dihydroxyphenyl)propanoate; Digoxin; Digoxin 16-Glucuronide; Deoxyinosine; Deleobuvir; Deleobuvir Glucuronide; Dimethylamine; Dimethyl sulfide; Dimethyl sulfoxide; 5-O-Desmethyl Donepezil; 6-O-Desmethyldonepezil; Donepezil Metabolite M11; Donepezil Metabolite M12; Donepezil Metabolite M13; Donepezil Metabolite M14; Donepezil Metabolite M9; Etravarine Dihydroxylated (M4, M5, M6); Etravarine Dihydroxylated Glucuronide; Dihydroxyvoriconazole; Dihydroxyvoriconazole Glucuronide; Dopamine; 2-deoxy-D-ribose; Deoxyuridine; Dextrorphan; Dextrorphan O-Glucuronide; Efavirenz; Efavirenz Glucuronide; Eltrombopag; Eltrombopag Glucuronide (M2); Eltrombopag M3 (Glucuronide Conjugate); Eltrombopag M4 (Glucuronide Conjugate); Estradiol c; 17beta-estradiol 3-glucosiduronic acid; Estriol c; 16-Glucuronide-estriol; Estrone cytosol; estrone 3-glucosiduronic acid; Ethanolamine; ethanesulfonate; Ethanol; Ezetimibe; Ezetimibe Glucuronide; formaldehyde; 5-Fluorocytosine; Fe2+; Fe3+; Ferrichrome; Folate; Formate; D-Fructose; D-Fructuronate; L-Fucose 1-phosphate; Fumarate; fluvastatin; fluvstatin-glucuronide; des-isopropyl-dihydro-fluvastatin-tetranor; des-isopropyl-dihydro-fluvastatin-tetranor-glucuronide; D-Glucose 6-phosphate; D-Galactose; D-Galactarate; D-Galactonate; galactitol; D-Galacturonate; D-Glucosamine; gamma-butyrobetaine; glycocholate; glucuronide-conjugate of 3-methoxy-acetaminophen; D-glucose; D-gluconate; D-glucarate(2-); D-glucuronate; L-glutamine; Galantamine; Galantamine Glucuronide; L-glutamate; Glycine; Glycyl-L-asparagine; Glycyl-L-aspartate; glycine betaine; Glycerol; Glycerol 3-phosphate; glycolate.
Boundary reactions, extracellular space, both ways: Gly-Cys; Glycyl-L-glutamine; Glycyl-L-glutamate; Glycylleucine; Glycyl-L-methionine; Glycylphenylalanine; Glycylproline; Glycyl-L-tyrosine; Gemfibrozil; Gemfibrozil 1-O-Beta-Glucuronide; Gemfibrozil M1 (4-Ring Hydroxylated Metabolite); Gemfibrozil M2 (Benzyl Alcohol Metabolite); Gemfibrozil M3 (Benzoic Acid Metabolite); M3 Glucuronide; M2 Glucuronide; M1 Glucuronide; Guanosine; glucuronide-thiomethyl-acetaminophen conjugate; proton; Hydrogen; Water; Hexadecanoate (n-C16:0); hexanesulfonate; Hg2+; L-histidine; Hesperetin; Hesperetin 3,7-Diglucuronide; Hesperetin 3-O-Glucuronide (Aglycone Of Hesperidin); Hesperetin 3-O-Sulfate; Hesperetin 3-O-Glucuronide 7-Sulfate; Hesperetin 7-O-Glucuronide (Aglycone Of Hesperidin); Hesperetin 7-O-Sulfate; Hesperetin 7-O-Glucuronide 3-Sulfate; Hypoxanthine; ibuprofen-S; ibuprofen acyl glucuronide; L-Idonate; L-isoleucine; Indomethacin; Indomethacin Glucuronide; indole-3-acetate; Indole; Inosine; Indinavir; Indanyl Glucuronide M1; Isethionic acid; Isoniazid; Isosorbide 5-Mononitrate; Isosorbide 5-Mononitrate 2-Beta-D-Glucuronide; potassium; Ketoprofen (2-(3-Benzoylphenyl)Propionic Acid); Ketoprofen Glucuronide; D-lactate; L-lactate; Lactulose; Lactose; L-leucine; Losartan-E3174/ losartan-M6; Losartan; Losartan-N1-glucuronide; Losartan-M4 (glucuronide derivative); Losartan-N2-glucuronide / Losartan-M7; L-lysine; L-malate; Maltose; Maltohexaose; maltotriose; D-Mannose; D-Mannose 6-phosphate; mannotriose (beta-1,4); Midazolam; Midazolam Glucuronide; Midazolam-Glucuronide; Melibiose; methanol; D-Methionine; L-methionine; L-methionyl-L-alanine; L-methionine-R-sulfoxide; L-Methionine Sulfoxide; magnesium; Misonidazole; Misonidazole Glucuronide; Mn2+; D-Mannitol; 3-(n-Morpholino)Propanesulfonic Acid; Menaquinone 7; Menaquinone 8; Morphine; Morphine 3-Glucuronide; Morphine 6-Glucuronide; methanesulfonate; Metronidazole; Metronidazole Beta-D-Glucuronide; Sodium; Nicotinate; Nicotinamide; Nitrosochloramphenicol; Ammonium; NMN; Nitrite; Nitrate; Nisoldipine (M5); Nisoldipine (M5) Glucuronide; Norverapamil; Norverapamil Glucuronide; Nitrazepam, Benzalin, Neozepam; O2; octadecanoate (n-C18:0); O-Desmethylepigalantamine; O-Desmethylepigalantamine Glucuronide; O-Desmethylgalantamine; O-Desmethylgalantamine Glucuronide; Etravarine Monohydroxylated (M1, M2, M3); Etravarine Monohydroxylated Glucuronide (M7); P-Hydroxyphenobarbital; Phenobarbital O-Glucuronide; Ornithine; oxalate(2-); phenylacetate; Lead; p-Cresol; L-phenylalanine; Protoheme; p-hydroxyphenylpropionic acid; 3-(3-Hydroxyphenyl)Propionate Glucuronide; Phenacetin Glucuronide; hydrogenphosphate; Pimelate; (R)-Pantothenate; Propionate; Diphosphate; Phenylpropanoate; L-proline; Probenecid; Probenecid Acyl Beta-D-Glucuronide; Prontosil; Prontosil Glucuronide; Propranolol; Propranolol Glucuronide; Paroxetine Mi; Paroxetine Mii; Paroxetine Mii Glucuronide; Paroxetine Mi Glucuronide; Putrescine; pitavastatin; pitavastatin-glucuronide; pravastatin; pravastatin glucuronide; Pyridoxamine.
Boundary reactions, extracellular space, both ways: Pyridoxal; Pyridoxine; R406; Lactam N-Glucuronide Of R406; R529; Glucuronide R529; R788 (Fostamatinib); Regorafenib; regorafenib-N-ß-glucuronide; Repaglinide; Repaglinide Acyl-Beta-D-Glucuronide; D-ribose; Riboflavin; L-Rhamnose; SKF 104557 (N-Despropyl Ropinirole); SKF 104557 Carbamyl Glucuronide; SKF 96990; SKF 96990 Glucuronide; Hydroxy Ropinirole; SKF 89124 Glucuronide; rosuvastatin; rosuvastatin-glucuronide; Salicin; Sb-611855 (Intermediate Of M3); Sb_Y (Intermediate Of M4); D-glucitol; SCH 488128; SCH 57871; SCH 57871 Glucuronide; selenate; selenite; D-serine; L-serine; Nw 1689 (N-Dealkylated Safinamide); Nw 1689 Acyl Glucuronide; Sulfathiazole; Sulfathiazole Glucuronide; Siroheme; simvastatin-acyl-glucuronide; 2-Sulfamoylacetylphenol; 2-Sulfamoylacetylphenol Glucuronide; simvastatin dihydroxy acid form; SN-38; SN38 glucuronide; sulfate; Spermidine; Sulfinpyrazone; Sulfinpyrazone Glucuronide; Sulfinpyrazone Sulfone; Sulfinpyrazone Sulfone Glucuronide; Sitagliptin; Sitagliptin M3 (Ether Glucuronide Conjugate Of A Hydroxylated Derivative); Sitagliptin M4 (N-Carbomyl Glucuronide Conjugate); Stachyose; Succinate; Sucrose; sulfoacetate; D-Tagaturonate; N-(2-Methyl-3-Chlorophenyl)-Anthranilic Acid; Taurine; taurocholate; taurochenodeoxycholate; Taurodeoxycholic acid; Troglitazone; Troglitazone Glucuronide; 5,6,7,8-Tetrahydrofolate; Thiamin; L-threonine; thiomethyl-sulphoxide-conjugate-acetaminophen; Thymidine; Tolfenamic Acid; Tolfenamic Acid 1A; Tolfenamic Acid 1B; Tolfenamic Acid 1X; Tolfenamic Acid 2; Tolfenamic Acid 2A; Tolfenamic Acid 3; Tolfenamic Acid 4; N-(2-Hydroxymethyl-3-Chlorophenyl)-Anthranilic Acid; N-(2-Hydroxymethyl-3-Chloro-4-Hydroxyphenyl)-Anthranilic Acid; N-(2-Formyl-3-Chlorophenyl) Anthranilic Acid; N-(2-Methyl-3- Chloro-4-Hydroxyphenyl)-Anthranilic Acid; Tolfenamic Acid M4A; N-(2-Methyl-3-Chloro-5-Hydroxyphenyl)-Anthranilic Acid; Tolfenamic Acid M5A; Tolfenamic Acid M5B; N-(2-Carboxy-3-Chlorophenyl)-Anthranilic Acid; N-(2-Methyl-3-Chloro-4-Metoxyphenyl)-Anthranilic Acid; Telmisartan; Telmisartan Glucuronide; trimethylamine; thiomethyl-conjugate-acetaminophen; Trimethylamine N-oxide; Tolcapone; Tolcapone N-Acetyl Amino Metabolite; Tolcapone N-Acetyl Amino Glucuronide; Tolcapone Amine Derivative; Tolcapone Amine Glucuronide; Tolcapone 3-Beta-D-Glucuronide; Tempol 1-O-Glucuronide And 4-O-Glucoside; Tempol 4-O-Glucoside; Tempol 4-O-Glucuronide; Tempol Hydroxylamine; Trehalose; L-tryptophan; thiomethyl-sulphoxide-acetaminophen-glucuronide; thiosulfate(2-); tetradecanoate (n-C14:0); L-tyrosine; uracil; Uridine; L-valine; Xanthine; xanthosine; aldehydo-D-xylose; Zinc.